Cysteine Metabolism in Citrobacter freundii CFNIH1
Subsystem of EMBL GEMs Citrobacter freundii CFNIH1, a genome-scale metabolic model of Citrobacter freundii CFNIH1. It holds 14 reactions and 32 genes.
The model file names no subsystems; reactions are grouped by the subsystem or pathway that their identifiers have in BiGG, VMH, KEGG or MetaCyc, so a group may be only a fragment of its pathway.

reaction | equation | compartment | EC | gene rule | PMID
AMPTASECG: Alanyl aminopeptidase (cys-gly) | Cys-Gly + H2O -> L-Cysteine + Glycine | cytosol | 3.4.13.18 | WP_038636783.1 or WP_038637682.1 or WP_038639369.1 or WP_038642620.1 or WP_038642631.1 | -
AHSERL4: Cysteine synthase  Thiosulfate | O-Acetyl-L-serine + Reduced thioredoxin + Thiosulfate <-> Acetate + L-Cysteine + H+ + Sulfite + Oxidized thioredoxin | cytosol | 2.5.1.47, 2.5.1.49, 4.2.99.8 | - | -
CYSDS: Cysteine Desulfhydrase | L-Cysteine + H2O -> Hydrogen sulfide + Ammonium + Pyruvate | cytosol | 4.4.1.8 | WP_038633870.1 or WP_038635138.1 or WP_038636869.1 | -
CYSS: Cysteine synthase | O-Acetyl-L-serine + Hydrogen sulfide -> Acetate + L-Cysteine + H+ | cytosol | 2.5.1.65 | WP_038642476.1 or WP_038642491.1 or WP_038643057.1 | -
CYSDSF: Cysteine desulfurase | L-Cysteine -> L-Alanine + Sulfur | cytosol | - | WP_038642631.1 | -
SULR: Sulfite reductase  NADPH2 | 5 H+ + 3 NADPH + Sulfite -> 3 H2O + Hydrogen sulfide + 3 NADP+ | cytosol | 1.8.1.2 | WP_038633219.1 or (WP_038633177.1 and WP_038633179.1) | -
CYSDDS: D-cysteine desulfhydrase | D-Cysteine + H2O -> Hydrogen sulfide + Ammonium + Pyruvate | cytosol | 4.4.1.15 | WP_038641541.1 or WP_038641543.1 | -
SADT2: Sulfate adenyltransferase | ATP + GTP + H2O + Sulfate -> Adenosine 5'-phosphosulfate + GDP + Phosphate + Diphosphate | cytosol | 2.7.7.4 | WP_016157942.1 or (WP_003034152.1 and WP_006686587.1) or (WP_003034152.1 and WP_038633168.1) | -
ADSK: Adenylyl-sulfate kinase | Adenosine 5'-phosphosulfate + ATP -> ADP + H+ + 3'-Phosphoadenylyl sulfate | cytosol | 2.7.1.25 | WP_038633165.1 or WP_038641796.1 | -
PAPSR: Phosphoadenylyl-sulfate reductase (thioredoxin) | 3'-Phosphoadenylyl sulfate + Reduced thioredoxin -> 2 H+ + Adenosine 3',5'-bisphosphate + Sulfite + Oxidized thioredoxin | cytosol | 1.8.4.8 | JMV71_RS17620 or WP_038633174.1 or (trxA and WP_038633174.1) or (trxC and WP_038633174.1) | -
BPNT: 3',5'-bisphosphate nucleotidase | H2O + Adenosine 3',5'-bisphosphate -> AMP + Phosphate | cytosol | 3.1.3.7 | WP_038636607.1 | -
PAPSR2: Phosphoadenylyl-sulfate reductase (glutaredoxin) | Glutaredoxin (reduced) + 3'-Phosphoadenylyl sulfate -> Glutaredoxin (oxidized) + 2 H+ + Adenosine 3',5'-bisphosphate + Sulfite | cytosol | 1.8.4.8 | grxD or WP_016152408.1 or WP_038633174.1 or (grxC and WP_038633174.1) or (grxD and WP_038633174.1) or (WP_016152408.1 and WP_038633174.1) | -
SERAT: Serine O-acetyltransferase | Acetyl-CoA + L-Serine <-> O-Acetyl-L-serine + CoA | cytosol | 2.3.1.30 | WP_016154965.1 | -
SLCYSS: O-acetyl-L-serine sulfhydrylase | O-Acetyl-L-serine + Thiosulfate -> Acetate + S-Sulfo-L-cysteine | cytosol | 2.5.1.47 | WP_038641572.1 or WP_038642491.1 | -